luteolin triglucuronide degradation in an organism or community that the file does not name
Subsystem of 0_base (AuReMe/MeneVal), a genome-scale metabolic model of an organism or community that the file does not name. It holds 3 reactions and 3 genes.
The model file names no subsystems; reactions are grouped by the subsystem or pathway that their identifiers have in BiGG, VMH, KEGG or MetaCyc, so a group may be only a fragment of its pathway.

1. luteolin triglucoronide β-glucuronidase
   H2O + luteolin 7-O-[β-D-glucosyluronate-(1,2)-β-D-glucosiduronate]-4'-O-β-D-glucosiduronate -> β-D-glucuronate + luteolin 7-O-β-D-diglucuronide  (cytosol)
   Genes: c2009

2. luteolin-7-O-diglucuronide peroxidase
   hydrogen peroxide + 2 luteolin 7-O-β-D-diglucuronide -> 2 H2O + 2 a radical of luteolin-7-O-diglucuronide  (cytosol)
   Genes: (c3008) or (c4900)

3. luteolin monoglucuronide β-glucuronidase
   H2O + luteolin 7-O-β-D-glucuronide -> β-D-glucuronate + luteolin + H+  (cytosol)
   Genes: c2009

Genes: c3008, c4900, c2009